A KEGG organism pathway
Organism: Erythrobacter sp. JK5 (Prokaryotes > Bacteria > Alphaproteobacteria > Erythrobacter)
Derived from the reference map by orthology, which does not show that the pathway is active here.

[Reaction sequence 1]
Step 1: L-Serine => O-Acetyl-L-serine. L-Serine + Acetyl-CoA <=> O-Acetyl-L-serine + CoA (R00586, EC 2.3.1.30). Catalysed by serine O-acetyltransferase: KDC96_02190, KDC96_13330.
Step 2: O-Acetyl-L-serine + Hydrogen sulfide => L-Cysteine. O-Acetyl-L-serine + Hydrogen sulfide <=> L-Cysteine + Acetate (R00897, EC 2.5.1.47). Catalysed by cysteine synthase: cysK (KDC96_05050).

[Reaction sequence 2]
Step 1: Sulfate <=> Adenylyl sulfate. ATP + Sulfate <=> Diphosphate + Adenylyl sulfate (R00529, EC 2.7.7.4). Catalysed by bifunctional enzyme CysN/CysC: cysN (KDC96_13935); sulfate adenylyltransferase subunit 2: cysD (KDC96_13940).
Step 2: Adenylyl sulfate => 3'-Phosphoadenylyl sulfate. ATP + Adenylyl sulfate <=> ADP + 3'-Phosphoadenylyl sulfate (R00509, EC 2.7.1.25). Catalysed by bifunctional enzyme CysN/CysC: cysN.
Step 3: 3'-Phosphoadenylyl sulfate => Sulfite. Thioredoxin + 3'-Phosphoadenylyl sulfate <=> Thioredoxin disulfide + Sulfite + Adenosine 3',5'-bisphosphate (R02021, EC 1.8.4.8). Catalysed by phosphoadenosine phosphosulfate reductase: KDC96_08740.
Step 4: Sulfite <=> Hydrogen sulfide. Hydrogen sulfide + 3 NADP+ + 3 H2O <=> Sulfite + 3 NADPH + 3 H+ (R00858, EC 1.8.1.2). Catalysed by sulfite reductase (NADPH) hemoprotein beta-component: KDC96_08730.

[Further reactions]
* 3-(Methylthio)propanoyl-CoA => 3-(Methylthio)acryloyl-CoA. 3-(Methylthio)propanoyl-CoA + Acceptor <=> 3-(Methylthio)acryloyl-CoA + Reduced acceptor (R11130, EC 1.3.99.41). Catalysed by 3-(methylsulfanyl)propanoyl-CoA dehydrogenase: KDC96_05060, KDC96_13065.
* 3'-Phosphoadenylyl sulfate => Adenylyl sulfate. 3'-Phosphoadenylyl sulfate + H2O <=> Adenylyl sulfate + Orthophosphate (R00508, EC 3.1.3.7). Catalysed by 3'(2'), 5'-bisphosphate nucleotidase: KDC96_13930.
* O-Succinyl-L-homoserine + Hydrogen sulfide => Succinate + L-Homocysteine. O-Succinyl-L-homoserine + Hydrogen sulfide <=> L-Homocysteine + Succinate (R01288, EC 2.5.1.-). Catalysed by O-succinylhomoserine sulfhydrylase: KDC96_02760.
* Thiosulfate => Sulfite. Thiosulfate + Cyanide ion <=> Sulfite + Thiocyanate (R01931, EC 2.8.1.1). Catalysed by thiosulfate/3-mercaptopyruvate sulfurtransferase: KDC96_08695.
* L-Homoserine => O-Succinyl-L-homoserine. Succinyl-CoA + L-Homoserine <=> CoA + O-Succinyl-L-homoserine (R01777, EC 2.3.1.46). Catalysed by homoserine O-acetyltransferase/O-succinyltransferase: KDC96_10620.

Name of this pathway: Sulfur metabolism - Erythrobacter sp. JK5
KEGG pathway eryt00920
Class: Metabolism > Energy metabolism

[Modules complete in this genome]
* Cysteine biosynthesis, serine => cysteine (M00021)
